Thiamine metabolism in Streptococcus agalactiae GB00954
Subsystem of AGORA2 Streptococcus agalactiae GB00954, a genome-scale metabolic model of Streptococcus agalactiae GB00954, version 2.01. It holds 10 reactions and 17 genes.

- Adenylyl-[ThiS protein] + S-sulfanylcysteine-[IscS protein] + NADPH <=> AMP + HS-[IscS protein] + NADP+ + Thiocarboxy-[ThiS protein] in the cytosol. tRNA uracil 4-sulfurtransferase, encoded by 1154959.3.1281_21.peg.
- ATP + L-cysteine + 1-deoxy-D-xylulose 5-phosphate + L-tyrosine => 4-Hydroxy-benzyl alcohol + 4-Methyl-5-(2-phosphoethyl)-thiazole + L-alanine + AMP + CO2 + H2O + H+ + Diphosphate in the cytosol. thiazole phosphate synthesis, encoded by unknown genes and (SAG0368_RS0104865 or WP_000639606.1 or WP_000863499.1 or WP_000173345.1) and unknown genes. MetaNetX MNXR69971.
- 2-Methyl-4-amino-5-hydroxymethylpyrimidine diphosphate + 4-Methyl-5-(2-phosphoethyl)-thiazole + H+ => Diphosphate + Thiamin monophosphate in the cytosol. thiamine-phosphate diphosphorylase (EC 2.5.1.3), encoded by SAG0368_RS0108120. MetaNetX MNXR55960.
- ATP + Thiamin monophosphate => ADP + Thiamine diphosphate in the cytosol. thiamine-phosphate kinase (EC 2.7.4.16), encoded by WP_000241520.1 or SAG0368_RS0101425.
- 2-Methyl-4-amino-5-hydroxymethylpyrimidine diphosphate + 4-Methyl-5-[2-(phosphonooxy)ethyl]-1,3-thiazole-2-carboxylate + 2 H+ <=> CO2 + Diphosphate + Thiamin monophosphate in the cytosol. Thiamine-phosphate diphosphorylase, encoded by 1154959.3.1561_5.peg.
- ATP + Thiamin => AMP + H+ + Thiamine diphosphate in the cytosol. Thiamin Pyrophosphokinase (Ec 2.7.6.2), encoded by SAG0368_RS0107135. KEGG R00619; MetaNetX MNXR104886.
- H2O + Thiamin => 4-Amino-5-hydroxymethyl-2-methylpyrimidine + 4-Methyl-5-(2-hydroxyethyl)-thiazole + H+ in the cytosol. thiaminase (EC 3.5.99.2), encoded by SAG0368_RS0108105 or (WP_001263959.1 or SAG0368_RS0100360). MetaNetX MNXR5106.
- 4-Amino-5-hydroxymethyl-2-methylpyrimidine + ATP => 4-Amino-2-methyl-5-phosphomethylpyrimidine + ADP + H+ in the cytosol. hydroxymethylpyrimidine kinase (ATP) (EC 2.7.1.49), encoded by SAG0368_RS0108110. MetaNetX MNXR2985.
- 4-Amino-2-methyl-5-phosphomethylpyrimidine + ATP => 2-Methyl-4-amino-5-hydroxymethylpyrimidine diphosphate + ADP in the cytosol. phosphomethylpyrimidine kinase (EC 2.7.4.7), encoded by 1154959.3.1559_18.peg. MetaNetX MNXR69768.
- 4-Methyl-5-(2-hydroxyethyl)-thiazole + ATP => 4-Methyl-5-(2-phosphoethyl)-thiazole + ADP + H+ in the cytosol. hydroxyethylthiazole kinase (EC 2.7.1.50), encoded by SAG0368_RS0108115 or WP_000280429.1. MetaNetX MNXR2946.

Genes: SAG0368_RS0108115, WP_000280429.1, SAG0368_RS0108110, 1154959.3.1559_18.peg, 1154959.3.1281_21.peg, SAG0368_RS0104865, WP_000639606.1, WP_000863499.1, WP_000173345.1, SAG0368_RS0107135, SAG0368_RS0108105, WP_001263959.1, SAG0368_RS0100360, WP_000241520.1, SAG0368_RS0101425, SAG0368_RS0108120, 1154959.3.1561_5.peg